TRANSPORT, MITOCHONDRIAL in an organism or community that the file does not name (part 2 of 2)
Subsystem of AUG15_reduced_model_CF_ZeLa_P4_Bio144 (LewisLabUCSD/iCHO3K), a genome-scale metabolic model of an organism or community that the file does not name. It holds 279 reactions and 63 genes.

reaction | equation | compartment | EC | gene rule | PMID
Mitochondrial Carrier (MC) TCDB:2.A.29.7.2 | citrate [mitochondrion] + oxalate [cytosol] ⇌ citrate [cytosol] + oxalate [mitochondrion] | several | - | Slc25a1 | -
HMR 4964 | H+ [cytosol] + citrate [cytosol] + (s)-malate(2-) [mitochondrion] → H+ [mitochondrion] + citrate [mitochondrion] + (s)-malate(2-) [cytosol] | several | - | Slc25a1 | -
Malate:sulfite antiport, mitochondrial | sulfite [mitochondrion] + (s)-malate(2-) [cytosol] ⇌ sulfite [cytosol] + (s)-malate(2-) [mitochondrion] | several | - | Slc25a10 | -
malate transport, mitochondrial | phosphate [mitochondrion] + (s)-malate(2-) [cytosol] ⇌ phosphate [cytosol] + (s)-malate(2-) [mitochondrion] | several | - | Slc25a10 | -
Malate:thiosulfate antiport, mitochondrial | thiosulfate [mitochondrion] + (s)-malate(2-) [cytosol] ⇌ (s)-malate(2-) [mitochondrion] + thiosulfate [cytosol] | several | - | Slc25a10 | -
Isocitrate/malate carrier, mitochondrial | isocitrate [mitochondrion] + (s)-malate(2-) [cytosol] ⇌ isocitrate [cytosol] + (s)-malate(2-) [mitochondrion] | several | - | Slc25a1 | -
Mitochondrial Carrier (MC) TCDB:2.A.29.7.2 | succinate [cytosol] + isocitrate [mitochondrion] ⇌ succinate [mitochondrion] + isocitrate [cytosol] | several | - | Slc25a1 | -
Mitochondrial Carrier (MC) TCDB:2.A.29.7.2 | isocitrate [mitochondrion] + oxalate [cytosol] ⇌ isocitrate [cytosol] + oxalate [mitochondrion] | several | - | Slc25a1 | -
Mitochondrial Carrier (MC) TCDB:2.A.29.7.2 | H+ [cytosol] + 2-oxoglutarate [mitochondrion] + isocitrate [cytosol] → H+ [mitochondrion] + 2-oxoglutarate [cytosol] + isocitrate [mitochondrion] | several | - | Slc25a1 | -
Mitochondrial Carrier (MC) TCDB:2.A.29.2.7 | 2-oxoglutarate [cytosol] + phosphate [mitochondrion] ⇌ 2-oxoglutarate [mitochondrion] + phosphate [cytosol] | several | - | Slc25a10 | -
Mitochondrial Carrier (MC) TCDB:2.A.29.7.2 | H+ [cytosol] + 2-oxoglutarate [mitochondrion] + citrate [cytosol] → H+ [mitochondrion] + 2-oxoglutarate [cytosol] + citrate [mitochondrion] | several | - | Slc25a1 | -
Mitochondrial Carrier (MC) TCDB:2.A.29.2.1 | 2-oxoglutarate [mitochondrion] + reduced glutathione [cytosol] ⇌ 2-oxoglutarate [cytosol] + reduced glutathione [mitochondrion] | several | - | Slc25a11 | -
Mitochondrial Carrier (MC) TCDB:2.A.29.2.7 | reduced glutathione [cytosol] + phosphate [mitochondrion] ⇌ phosphate [cytosol] + reduced glutathione [mitochondrion] | several | - | Slc25a10 | -
Mitochondrial Carrier (MC) TCDB:2.A.29.7.2 | isocitrate [mitochondrion] + phosphoenolpyruvate [cytosol] ⇌ isocitrate [cytosol] + phosphoenolpyruvate [mitochondrion] | several | - | Slc25a1 | -
Mitochondrial Carrier (MC) TCDB:2.A.29.7.2 | H+ [cytosol] + succinate [mitochondrion] + isocitrate [cytosol] → H+ [mitochondrion] + succinate [cytosol] + isocitrate [mitochondrion] | several | - | Slc25a1 | -
Mitochondrial Carrier (MC) TCDB:2.A.29.2.2 | succinate [cytosol] + sulfite [mitochondrion] ⇌ succinate [mitochondrion] + sulfite [cytosol] | several | - | Slc25a10 | -
Sulfite/malonoate carrier, mitochondrial | sulfite [mitochondrion] + malonate; propanedioate [cytosol] ⇌ sulfite [cytosol] + malonate; propanedioate [mitochondrion] | several | - | Slc25a10 | -
Pi/malonoate carrier, mitochondrial | phosphate [mitochondrion] + malonate; propanedioate [cytosol] ⇌ phosphate [cytosol] + malonate; propanedioate [mitochondrion] | several | - | Slc25a10 | -
Sulfate/malonoate carrier, mitochondrial | sulfate [mitochondrion] + malonate; propanedioate [cytosol] ⇌ sulfate [cytosol] + malonate; propanedioate [mitochondrion] | several | - | Slc25a10 | -
Mitochondrial Carrier (MC) TCDB:2.A.29.7.2 | H+ [cytosol] + succinate [mitochondrion] + citrate [cytosol] → H+ [mitochondrion] + succinate [cytosol] + citrate [mitochondrion] | several | - | Slc25a1 | -
Mitochondrial Carrier (MC) TCDB:2.A.29.7.2 | H+ [cytosol] + isocitrate [cytosol] + (s)-malate(2-) [mitochondrion] → H+ [mitochondrion] + isocitrate [mitochondrion] + (s)-malate(2-) [cytosol] | several | - | Slc25a1 | -
Mitochondrial Carrier (MC) TCDB:2.A.29.7.2 | H+ [cytosol] + isocitrate [cytosol] + oxalate [mitochondrion] → H+ [mitochondrion] + isocitrate [mitochondrion] + oxalate [cytosol] | several | - | Slc25a1 | -
Mitochondrial Carrier (MC) TCDB:2.A.29.2.7 | phosphate [mitochondrion] + oxalate [cytosol] ⇌ phosphate [cytosol] + oxalate [mitochondrion] | several | - | Slc25a10 | -
Mitochondrial Carrier (MC) TCDB:2.A.29.7.2 | H+ [cytosol] + citrate [cytosol] + oxalate [mitochondrion] → H+ [mitochondrion] + citrate [mitochondrion] + oxalate [cytosol] | several | - | Slc25a1 | -
Mitochondrial Carrier (MC) TCDB:2.A.29.7.2 | H+ [cytosol] + oxalate [mitochondrion] + cis-aconitate(3-); (1z)-prop-1-ene-1,2,3-tricarboxylat [cytosol] → H+ [mitochondrion] + oxalate [cytosol] + cis-aconitate(3-); (1z)-prop-1-ene-1,2,3-tricarboxylat [mitochondrion] | several | - | Slc25a1 | -
Mitochondrial Carrier (MC) TCDB:2.A.29.7.2 | H+ [cytosol] + (s)-malate(2-) [mitochondrion] + cis-aconitate(3-); (1z)-prop-1-ene-1,2,3-tricarboxylat [cytosol] → H+ [mitochondrion] + (s)-malate(2-) [cytosol] + cis-aconitate(3-); (1z)-prop-1-ene-1,2,3-tricarboxylat [mitochondrion] | several | - | Slc25a1 | -
glyoxylate transport, mitochondrial | glyoxylate [cytosol] ⇌ glyoxylate [mitochondrion] | several | - | - | -
glycerol transport | glycerol [cytosol] ⇌ glycerol [mitochondrion] | several | - | - | -
guanosine facilated transport in mitochondria | guanosine [cytosol] ⇌ guanosine [mitochondrion] | several | - | LOC100754792 | -
GTP diffusion in mitochondrion | gtp c10h12n5o14p3 [cytosol] ⇌ gtp c10h12n5o14p3 [mitochondrion] | several | - | Slc25a36 | -
Hydrogen sulfide diffusion between the cytosol and mitochondria | hydrosulfide [cytosol] → hydrosulfide [mitochondrion] | several | - | - | -
7Alpha-Hydroxycholest-4-En-3-One 12Alpha-Hydroxylase | (25r)-3alpha,7alpha,12alpha-trihydroxy-5beta-cholestan-26-oyl coenzyme a [cytosol] ⇌ (25r)-3alpha,7alpha,12alpha-trihydroxy-5beta-cholestan-26-oyl coenzyme a [mitochondrion] | several | - | LOC100770995 | -
Cholate Coenzyme A Ligase | cholate c [mitochondrion] → cholate c [cytosol] | several | - | Slc27a5 or Slc27a2 | -
Propanoyl Coenzyme A C-Acyltransferase | 3alpha,7alpha-dihydroxy-5beta-cholestanate [cytosol] ⇌ 3alpha,7alpha-dihydroxy-5beta-cholestanate [mitochondrion] | several | - | LOC100754813 or Hadhb or Myo5b or Acaa2 | -
HMR_5420 | iron (fe2+) [cytosol] → iron (fe2+) [mitochondrion] | several | - | Slc25a37 or Slc25a28 | -
HMR 7757 | H+ [cytosol] + succinyl coenzyme a [cytosol] ⇌ H+ [mitochondrion] + succinyl-coa [mitochondrion] | several | - | Dbi | -
HMR 7758 | H+ [cytosol] + choloyl-coa(4-) [cytosol] ⇌ H+ [mitochondrion] + choloyl-coa(4-) [mitochondrion] | several | - | Dbi | -
Transport of Trans-Delta-2-Heptadecanoic Acid, Mitochondrial | H+ [cytosol] + trans-delta-2-heptadecanoic acid [mitochondrion] → H+ [mitochondrion] + trans-delta-2-heptadecanoic acid [cytosol] | several | - | Ucp1 | -
Uncoupling protein | H+ [mitochondrial intermembrane space] → H+ [mitochondrion] | several | - | Slc25a14 or Ucp3 or Ucp3 or LOC100758980 or Slc25a14 or Ucp1 or Slc25a27 | -
Indole 3 acetate mitochondrial transport via diffusion | indole 3 acetate c10h8no2 [cytosol] ⇌ indole 3 acetate c10h8no2 [mitochondrion] | several | - | - | -
ITP diffusion in mitochondrion | itp c10h11n4o14p3 [cytosol] ⇌ itp(3-) [mitochondrion] | several | - | Slc25a36 | -
L-lactate transport, mitochondrial | H+ [cytosol] + (s)-lactate [cytosol] ⇌ H+ [mitochondrion] + (s)-lactate [mitochondrion] | several | - | Slc16a1 | -
transport of NAD into mitochondria | NAD+ [cytosol] ⇌ NAD+ [mitochondrion] | several | - | LOC100754521 | -
sodium proton antiporter (H:NA is 1:1) | H+ [mitochondrion] + sodium [cytosol] ⇌ H+ [cytosol] + sodium (1+) [mitochondrion] | several | - | Slc9b2 | -
Transport of 2-hydroxyglutarate, Mitochondrial | sodium [cytosol] + 2-hydroxyglutarate [cytosol] ⇌ sodium (1+) [mitochondrion] + 2-hydroxyglutarate [mitochondrion] | several | - | - | -
phosphatidylcholine flippase | atp c10h12n5o13p3 [cytosol] + h2o [cytosol] + phosphatidylcholine [mitochondrion] → H+ [cytosol] + phosphate [cytosol] + adp c10h12n5o10p2 [cytosol] + phosphatidylcholine [cytosol] | several | - | (Atp8a1 or Atp8a2 or Atp8b1 or Atp8b2 or Atp8b3 or Atp8b4 or Atp9b or Atp10a or Atp10b or Atp11a or Atp11b or Atp11c) and (Tmem30a or Tmem30b) | -
Heme transport to cytosol via ABC system | atp c10h12n5o13p3 [cytosol] + h2o [cytosol] + protoheme c34h30fen4o4 [mitochondrion] → H+ [cytosol] + phosphate [cytosol] + adp c10h12n5o10p2 [cytosol] + protoheme c34h30fen4o4 [cytosol] | several | - | Abcb7 | -
Transport of Phenylpyruvate via Proton Symport, Mitochondrial | H+ [mitochondrion] + phenylpyruvate [mitochondrion] ⇌ H+ [cytosol] + phenylpyruvate [cytosol] | several | - | Mpc1 or Mpc2 | -
phosphate transporter, mitochondrial | H+ [cytosol] + phosphate [cytosol] ⇌ H+ [mitochondrion] + phosphate [mitochondrion] | several | - | Slc25a3 | -
Postulated transport reaction | 9-octadecenoyl-coa; cis-9-octadecenoyl-coa [cytosol] ⇌ 9-octadecenoyl-coa; cis-9-octadecenoyl-coa [mitochondrion] | several | - | - | -
phosphatidylserine flippase | atp c10h12n5o13p3 [cytosol] + h2o [cytosol] + phosphatidylserine [cytosol] → H+ [cytosol] + phosphate [cytosol] + adp c10h12n5o10p2 [cytosol] + phosphatidylserine [mitochondrion] | several | - | Atp8a2 or Atp10a or Atp8a1 | -
pyruvate mitochondrial transport via proton symport | H+ [cytosol] + pyruvate [cytosol] ⇌ pyruvate [mitochondrion] + H+ [mitochondrion] | several | - | Slc16a1 | -
SameRxns016 | octadecenoate (n-c18:1); cis-9-octadecenoate [mitochondrion] ⇌ octadecenoate (n-c18:1) [extracellular space] | several | - | - | -
SameRxns017 | behenate, docosanoate [mitochondrion] ⇌ behenate, docosanoate [extracellular space] | several | - | - | -
SameRxns023 | hexacosanoyl-coa (n-c26:0coa) [mitochondrion] ⇌ hexacosanoyl coa n c260coa c47h82n7o17p3s [cytosol] | several | - | - | -
SameRxns024 | lignocerate; tetracosanoic acid [mitochondrion] ⇌ lignoceric acid [cytosol] | several | - | - | -
SameRxns026 | nervonyl coa; (z)-tetracos-15-enoyl coa [mitochondrion] ⇌ nervonyl coenzyme a [cytosol] | several | - | - | -
SameRxns029 | tetracosapentaenoyl coenzyme a, n-3 [mitochondrion] ⇌ tetracosapentaenoyl coenzyme a, n-3 [cytosol] | several | - | - | -
SameRxns032 | octadecanoate (n-c18:0) [mitochondrion] ⇌ octadecanoate (n-c18:0) [extracellular space] | several | - | - | -
SameRxns033 | arachidate [mitochondrion] ⇌ arachidic acid [extracellular space] | several | - | - | -
SameRxns100 | didp; 2'-deoxyinosine-5'-diphosphate(3-) [mitochondrion] ⇌ didp; 2'-deoxyinosine-5'-diphosphate(3-) [cytosol] | several | - | - | -
SameRxns101 | ditp(4-) [mitochondrion] ⇌ ditp(4-) [cytosol] | several | - | - | -
SameRxns102 | idp(3-) [mitochondrion] ⇌ idp c10h11n4o11p2 [cytosol] | several | - | - | -
5,6,7,8-Tetrahydrofolate transport, diffusion, mitochondrial | 5,6,7,8-tetrahydrofolate [cytosol] ⇌ 5,6,7,8-tetrahydrofolate [mitochondrion] | several | - | - | -
thymd transport | thymidine c10h14n2o5 [cytosol] ⇌ thymidine c10h14n2o5 [mitochondrion] | several | - | LOC100754792 | -
Uridine facilitated transport in mitochondria | uridine [cytosol] ⇌ uridine [mitochondrion] | several | - | LOC100754792 | -
UTP diffusion in mitochondrion | Uridine 5'-triphosphate [cytosol] ⇌ Uridine 5'-triphosphate [mitochondrion] | several | - | Slc25a36 | -
lipid, flip-flop intracellular transport | 3alpha,7alpha,12alpha-trihydroxy-5beta-cholestane [cytosol] ⇌ 3alpha,7alpha,12alpha-trihydroxy-5beta-cholestane [mitochondrion] | several | - | - | -
transport of ubiquinol into cytosol | ubiquinol-10 [mitochondrion] ⇌ ubiquinol-10 [cytosol] | several | - | - | -
transport of ubiquinone into mitochondria | ubiquinone-10 [cytosol] ⇌ ubiquinone-10 [mitochondrion] | several | - | - | -
Postulated transport reaction | 3-phospho-d-glycerate [mitochondrion] → 3-phospho-d-glycerate [cytosol] | several | - | - | -
Folate facilitated diffusion, mitochondrial | folate [cytosol] → folate [mitochondrion] | several | - | Slc25a32 | -
Facilitated diffusion | pantetheine [mitochondrion] ⇌ pantetheine [cytosol] | several | - | - | -
Tyrosine Vesicular transport | l-tyrosine [cytosol] → l-tyrosine [mitochondrion] | several | - | - | -
Transport reaction | l-serine [cytosol] ⇌ l-serine [mitochondrion] | several | - | - | -
Transport reaction | l-cysteine [cytosol] → l-cysteine [mitochondrion] | several | - | - | -
Transport reaction | H+ [cytosol] + l-phenylalanine [mitochondrion] → H+ [mitochondrion] + l-phenylalanine [cytosol] | several | - | - | -
Transport of trans-vaccenate, mitochondrial | trans-vaccenate [peroxisome] ⇌ trans-vaccenate [mitochondrion] | several | - | - | -
Transport of cervonic acid, mitochondrial | cervonic acid, c22:6 n-3 [peroxisome] ⇌ cervonic acid, c22:6 n-3 [mitochondrion] | several | - | - | -
Transport of c8:1fatty acyl-carnitine, mitochondrial | c8:1fatty acyl-carnitine, derived from c18:4 [peroxisome] ⇌ c8:1fatty acyl-carnitine, derived from c18:4 [mitochondrion] | several | - | - | -
HMR 8505 | (s)-lactaldehyde [cytosol] ⇌ (s)-lactaldehyde [mitochondrion] | several | - | - | -
HMR 8510 | (r)-s-lactoylglutathionate(1-) [cytosol] ⇌ (r)-s-lactoylglutathionate(1-) [mitochondrion] | several | - | - | -
HMR_8562 | indole 3 acetaldehyde c10h9no [cytosol] ⇌ indole 3 acetaldehyde c10h9no [mitochondrion] | several | - | - | -
Transport of Phosphatidyl Glycerol Phosphate, Mitochondrial | phosphatidyl glycerol phosphate [mitochondrion] ⇌ phosphatidyl glycerol phosphate [cytosol] | several | - | - | -
Transport of Phosphatidylglycerol, Endoplasmatic Reticulum | phosphatidylglycerol(1-) [mitochondrion] ⇌ phosphatidylglycerol(1-) [cytosol] | several | - | - | -
HMR 0587 | cardiolipin [cytosol] ⇌ cardiolipin [mitochondrion] | several | - | - | -
cysteinesulfinate-aspartate mitochondrial shuttle | l-aspartate(1-) [cytosol] + 3-sulfino-l-alanine [mitochondrion] ⇌ l-aspartate(1-) [mitochondrion] + 3-sulfino-l-alanine [cytosol] | several | - | Slc25a13 or Slc25a12 | -
aspartate-glutamate mitochondrial shuttle | H+ [cytosol] + l-aspartate(1-) [mitochondrion] + l-glutamate(1-) [cytosol] ⇌ l-aspartate(1-) [cytosol] + H+ [mitochondrion] + l-glutamate(1-) [mitochondrion] | several | - | Slc25a12 or Slc25a13 | -
L-glutamate reversible transport via proton symport, mitochondrial | H+ [cytosol] + l-glutamate(1-) [cytosol] ⇌ H+ [mitochondrion] + l-glutamate(1-) [mitochondrion] | several | - | Slc25a18 or Slc25a22 | -
Facilitated diffusion | l-glutamate(1-) [mitochondrion] + l-proline [cytosol] ⇌ l-glutamate(1-) [cytosol] + l-proline [mitochondrion] | several | - | - | -
HMR 3864 | H+ [cytosol] + l-glutamate(1-) [cytosol] + 3-sulfino-l-alanine [mitochondrion] → H+ [mitochondrion] + l-glutamate(1-) [mitochondrion] + 3-sulfino-l-alanine [cytosol] | several | - | Slc25a13 or Slc25a12 | -
dADP transport via dCDP antiport | dadp c10h12n5o9p2 [cytosol] + dcdp c9h12n3o10p2 [mitochondrion] ⇌ dadp c10h12n5o9p2 [mitochondrion] + dcdp c9h12n3o10p2 [cytosol] | several | - | Slc25a19 | -
dADP transport via dGDP antiport | dadp c10h12n5o9p2 [cytosol] + dgdp c10h12n5o10p2 [mitochondrion] ⇌ dgdp c10h12n5o10p2 [cytosol] + dadp c10h12n5o9p2 [mitochondrion] | several | - | Slc25a19 | -
dUTP transport via dADP antiport | dadp c10h12n5o9p2 [mitochondrion] + dutp c9h11n2o14p3 [cytosol] → dadp c10h12n5o9p2 [cytosol] + dutp c9h11n2o14p3 [mitochondrion] | several | - | Slc25a19 | -
dADP transport via ADP antiport | adp c10h12n5o10p2 [mitochondrion] + dadp c10h12n5o9p2 [cytosol] → adp c10h12n5o10p2 [cytosol] + dadp c10h12n5o9p2 [mitochondrion] | several | - | Slc25a19 | -
dTTP transport via dADP antiport | dadp c10h12n5o9p2 [mitochondrion] + dttp c10h13n2o14p3 [cytosol] → dadp c10h12n5o9p2 [cytosol] + dttp c10h13n2o14p3 [mitochondrion] | several | - | Slc25a19 | -
dADP transport via ATP antiport | atp c10h12n5o13p3 [mitochondrion] + dadp c10h12n5o9p2 [cytosol] → atp c10h12n5o13p3 [cytosol] + dadp c10h12n5o9p2 [mitochondrion] | several | - | Slc25a19 | -
dCTP transport via dADP antiport | dctp c9h12n3o13p3 [cytosol] + dadp c10h12n5o9p2 [mitochondrion] → dadp c10h12n5o9p2 [cytosol] + dctp c9h12n3o13p3 [mitochondrion] | several | - | Slc25a19 | -
dADP transport via dUDP antiport | dadp c10h12n5o9p2 [cytosol] + dudp c9h11n2o11p2 [mitochondrion] ⇌ dadp c10h12n5o9p2 [mitochondrion] + dudp c9h11n2o11p2 [cytosol] | several | - | Slc25a19 | -
dGTP transport via dADP antiport | dgtp c10h12n5o13p3 [cytosol] + dadp c10h12n5o9p2 [mitochondrion] → dadp c10h12n5o9p2 [cytosol] + dgtp c10h12n5o13p3 [mitochondrion] | several | - | Slc25a19 | -
dADP transport via dTDP antiport | dadp c10h12n5o9p2 [cytosol] + dtdp c10h13n2o11p2 [mitochondrion] ⇌ dadp c10h12n5o9p2 [mitochondrion] + dtdp c10h13n2o11p2 [cytosol] | several | - | Slc25a19 | -
dATP transport via dADP antiport | datp c10h12n5o12p3 [cytosol] + dadp c10h12n5o9p2 [mitochondrion] → dadp c10h12n5o9p2 [cytosol] + datp c10h12n5o12p3 [mitochondrion] | several | - | Slc25a19 | -
dUDP transport via dTDP antiport | dtdp c10h13n2o11p2 [mitochondrion] + dudp c9h11n2o11p2 [cytosol] ⇌ dtdp c10h13n2o11p2 [cytosol] + dudp c9h11n2o11p2 [mitochondrion] | several | - | Slc25a19 | -
dTDP transport via ATP antiport | atp c10h12n5o13p3 [mitochondrion] + dtdp c10h13n2o11p2 [cytosol] → atp c10h12n5o13p3 [cytosol] + dtdp c10h13n2o11p2 [mitochondrion] | several | - | Slc25a19 | -
dTDP transport via dGTP antiport | dgdp c10h12n5o10p2 [mitochondrion] + dtdp c10h13n2o11p2 [cytosol] ⇌ dgdp c10h12n5o10p2 [cytosol] + dtdp c10h13n2o11p2 [mitochondrion] | several | - | Slc25a19 | -
dUDP transport via dGDP antiport | dgdp c10h12n5o10p2 [mitochondrion] + dudp c9h11n2o11p2 [cytosol] ⇌ dgdp c10h12n5o10p2 [cytosol] + dudp c9h11n2o11p2 [mitochondrion] | several | - | Slc25a19 | -
dCDP transport via dGDP antiport | dcdp c9h12n3o10p2 [cytosol] + dgdp c10h12n5o10p2 [mitochondrion] ⇌ dgdp c10h12n5o10p2 [cytosol] + dcdp c9h12n3o10p2 [mitochondrion] | several | - | Slc25a19 | -
dUDP transport via dCDP antiport | dcdp c9h12n3o10p2 [mitochondrion] + dudp c9h11n2o11p2 [cytosol] ⇌ dcdp c9h12n3o10p2 [cytosol] + dudp c9h11n2o11p2 [mitochondrion] | several | - | Slc25a19 | -
dTDP transport via dCDP antiport | dcdp c9h12n3o10p2 [mitochondrion] + dtdp c10h13n2o11p2 [cytosol] ⇌ dcdp c9h12n3o10p2 [cytosol] + dtdp c10h13n2o11p2 [mitochondrion] | several | - | Slc25a19 | -
dCDP transport via ADP antiport | adp c10h12n5o10p2 [mitochondrion] + dcdp c9h12n3o10p2 [cytosol] → adp c10h12n5o10p2 [cytosol] + dcdp c9h12n3o10p2 [mitochondrion] | several | - | Slc25a19 | -
dATP transport via dCDP antiport | datp c10h12n5o12p3 [cytosol] + dcdp c9h12n3o10p2 [mitochondrion] → datp c10h12n5o12p3 [mitochondrion] + dcdp c9h12n3o10p2 [cytosol] | several | - | Slc25a19 | -
dCDP transport via ATP antiport | atp c10h12n5o13p3 [mitochondrion] + dcdp c9h12n3o10p2 [cytosol] → atp c10h12n5o13p3 [cytosol] + dcdp c9h12n3o10p2 [mitochondrion] | several | - | Slc25a19 | -
dUTP transport via dCDP antiport | dcdp c9h12n3o10p2 [mitochondrion] + dutp c9h11n2o14p3 [cytosol] → dcdp c9h12n3o10p2 [cytosol] + dutp c9h11n2o14p3 [mitochondrion] | several | - | Slc25a19 | -
dTTP transport via dCDP antiport | dcdp c9h12n3o10p2 [mitochondrion] + dttp c10h13n2o14p3 [cytosol] → dcdp c9h12n3o10p2 [cytosol] + dttp c10h13n2o14p3 [mitochondrion] | several | - | Slc25a19 | -
dCTP transport via dCDP antiport | dctp c9h12n3o13p3 [cytosol] + dcdp c9h12n3o10p2 [mitochondrion] → dctp c9h12n3o13p3 [mitochondrion] + dcdp c9h12n3o10p2 [cytosol] | several | - | Slc25a19 | -
dGTP transport via dCDP antiport | dgtp c10h12n5o13p3 [cytosol] + dcdp c9h12n3o10p2 [mitochondrion] → dgtp c10h12n5o13p3 [mitochondrion] + dcdp c9h12n3o10p2 [cytosol] | several | - | Slc25a19 | -
dUTP transport via dTDP antiport | dtdp c10h13n2o11p2 [mitochondrion] + dutp c9h11n2o14p3 [cytosol] → dtdp c10h13n2o11p2 [cytosol] + dutp c9h11n2o14p3 [mitochondrion] | several | - | Slc25a19 | -
dTDP transport via ADP antiport | adp c10h12n5o10p2 [mitochondrion] + dtdp c10h13n2o11p2 [cytosol] → adp c10h12n5o10p2 [cytosol] + dtdp c10h13n2o11p2 [mitochondrion] | several | - | Slc25a19 | -
dTTP transport via dTDP antiport | dtdp c10h13n2o11p2 [mitochondrion] + dttp c10h13n2o14p3 [cytosol] → dtdp c10h13n2o11p2 [cytosol] + dttp c10h13n2o14p3 [mitochondrion] | several | - | Slc25a19 | -
dATP transport via dTDP antiport | datp c10h12n5o12p3 [cytosol] + dtdp c10h13n2o11p2 [mitochondrion] → datp c10h12n5o12p3 [mitochondrion] + dtdp c10h13n2o11p2 [cytosol] | several | - | Slc25a19 | -
dGTP transport via dTDP antiport | dgtp c10h12n5o13p3 [cytosol] + dtdp c10h13n2o11p2 [mitochondrion] → dgtp c10h12n5o13p3 [mitochondrion] + dtdp c10h13n2o11p2 [cytosol] | several | - | Slc25a19 | -
dUTP transport via dUDP antiport | dudp c9h11n2o11p2 [mitochondrion] + dutp c9h11n2o14p3 [cytosol] → dudp c9h11n2o11p2 [cytosol] + dutp c9h11n2o14p3 [mitochondrion] | several | - | Slc25a19 | -
dUDP transport via ADP antiport | adp c10h12n5o10p2 [mitochondrion] + dudp c9h11n2o11p2 [cytosol] → adp c10h12n5o10p2 [cytosol] + dudp c9h11n2o11p2 [mitochondrion] | several | - | Slc25a19 | -
dTTP transport via dUDP antiport | dudp c9h11n2o11p2 [mitochondrion] + dttp c10h13n2o14p3 [cytosol] → dudp c9h11n2o11p2 [cytosol] + dttp c10h13n2o14p3 [mitochondrion] | several | - | Slc25a19 | -
dUDP transport via ATP antiport | atp c10h12n5o13p3 [mitochondrion] + dudp c9h11n2o11p2 [cytosol] → atp c10h12n5o13p3 [cytosol] + dudp c9h11n2o11p2 [mitochondrion] | several | - | Slc25a19 | -
dATP transport via dUDP antiport | datp c10h12n5o12p3 [cytosol] + dudp c9h11n2o11p2 [mitochondrion] → datp c10h12n5o12p3 [mitochondrion] + dudp c9h11n2o11p2 [cytosol] | several | - | Slc25a19 | -
dCTP transport via dUDP antiport | dctp c9h12n3o13p3 [cytosol] + dudp c9h11n2o11p2 [mitochondrion] → dctp c9h12n3o13p3 [mitochondrion] + dudp c9h11n2o11p2 [cytosol] | several | - | Slc25a19 | -
dGTP transport via dUDP antiport | dgtp c10h12n5o13p3 [cytosol] + dudp c9h11n2o11p2 [mitochondrion] → dgtp c10h12n5o13p3 [mitochondrion] + dudp c9h11n2o11p2 [cytosol] | several | - | Slc25a19 | -
dGDP transport via ATP antiport | atp c10h12n5o13p3 [mitochondrion] + dgdp c10h12n5o10p2 [cytosol] → atp c10h12n5o13p3 [cytosol] + dgdp c10h12n5o10p2 [mitochondrion] | several | - | Slc25a19 | -
dUTP transport via dGDP antiport | dgdp c10h12n5o10p2 [mitochondrion] + dutp c9h11n2o14p3 [cytosol] → dgdp c10h12n5o10p2 [cytosol] + dutp c9h11n2o14p3 [mitochondrion] | several | - | Slc25a19 | -
Mitochondrial Carrier (MC) TCDB:2.A.29.16.1 | adp c10h12n5o10p2 [mitochondrion] + dgdp c10h12n5o10p2 [cytosol] → adp c10h12n5o10p2 [cytosol] + dgdp c10h12n5o10p2 [mitochondrion] | several | - | Slc25a19 | -
dTTP transport via dGDP antiport | dgdp c10h12n5o10p2 [mitochondrion] + dttp c10h13n2o14p3 [cytosol] → dgdp c10h12n5o10p2 [cytosol] + dttp c10h13n2o14p3 [mitochondrion] | several | - | Slc25a19 | -
dCTP transport via dGDP antiport | dctp c9h12n3o13p3 [cytosol] + dgdp c10h12n5o10p2 [mitochondrion] → dgdp c10h12n5o10p2 [cytosol] + dctp c9h12n3o13p3 [mitochondrion] | several | - | Slc25a19 | -
dGTP transport via dGDP antiport | dgtp c10h12n5o13p3 [cytosol] + dgdp c10h12n5o10p2 [mitochondrion] → dgdp c10h12n5o10p2 [cytosol] + dgtp c10h12n5o13p3 [mitochondrion] | several | - | Slc25a19 | -
dATP transport via dGDP antiport | datp c10h12n5o12p3 [cytosol] + dgdp c10h12n5o10p2 [mitochondrion] → dgdp c10h12n5o10p2 [cytosol] + datp c10h12n5o12p3 [mitochondrion] | several | - | Slc25a19 | -
HMR_2116 | H+ [cytosol] + calciol; (+)-vitamin d3 [cytosol] ⇌ H+ [mitochondrion] + calciol; (+)-vitamin d3 [mitochondrion] | several | - | Fosl1 | -
Vitamin D3 transport from mitochondria | calciol; (+)-vitamin d3 [mitochondrion] ⇌ calciol; (+)-vitamin d3 [cytosol] | several | - | Fosl1 | -
TCDB:2.A.1.13.5 TCDB:2.A.1.13.1 | H+ [cytosol] + 2-oxobutanoate [cytosol] → H+ [mitochondrion] + 2-oxobutanoate [mitochondrion] | several | - | Slc16a7 or Slc16a1 | -
TCDB:2.A.1.13.5 TCDB:2.A.1.13.1 | H+ [cytosol] + 2-oxobutanoate [mitochondrion] → H+ [mitochondrion] + 2-oxobutanoate [cytosol] | several | - | Slc16a7 or Slc16a1 | -